Urea cycle in Escherichia coli DEC2C
Subsystem of AGORA2 Escherichia coli DEC2C, a genome-scale metabolic model of Escherichia coli DEC2C, version 2.01. It holds 8 reactions and 16 genes.

1. N-acetylglutamate synthase (ACGS), EC 2.3.1.1
   Acetyl-CoA + L-glutamate → N-acetyl-L-glutamate(2-) + CoA + H+  (cytosol)
   Genes: 868140.3.3248_1.peg

2. Acetylornithine deacetylase, reversible (ACODAr), EC 3.5.1.14, 3.5.1.16
   N(2)-acetyl-L-ornithine + H2O ⇌ Acetate + Ornithine  (cytosol)
   Genes: 868140.3.2054_10.peg or 868140.3.3061_14.peg or 868140.3.3872_8.peg

3. Glycine Amidinotransferase, Cytosolic (GLYAMDTRc), EC 2.1.4.1
   L-arginine + Glycine ⇌ guanidinoacetic acid + Ornithine  (cytosol)
   Genes: BF07_RS11340 or BF07_RS20340 or BF07_RS00660 or BF07_RS03400

4. ornithine carbamoyltransferase (OCBT), EC 2.1.3.3
   Carbamoyl phosphate + Ornithine ⇌ L-citrulline + H+ + phosphate  (cytosol)
   Genes: 868140.3.5023_21.peg

5. Ornithine Decarboxylase (ORNDC), EC 4.1.1.17
   H+ + Ornithine → CO2 + Putrescine  (cytosol)
   Genes: (BF07_RS21255 or WP_000839792.1 or BF07_RS08970) or (BF07_RS09515 or WP_001120722.1)

6. Spermidine Synthase (SPMS), EC 2.5.1.16
   S-Adenosylmethioninamine + Putrescine → 5-Methylthioadenosine + H+ + Spermidine  (cytosol)
   Genes: BF07_RS23740

7. N-acetyl-g-glutamyl-phosphate reductase (AGPR), EC 1.2.1.38
   2-acetamido-5-oxopentanoate + NADP+ + phosphate ⇌ N-acetyl-L-gamma-glutamyl phosphate(3-) + H+ + NADPH  (cytosol)
   Genes: 868140.3.4613_5.peg

8. L-Glutamate 5-Semialdehyde Dehydratase (Spontaneous) (G5SADs)
   L-Glutamate 5-semialdehyde → 1-Pyrroline-5-carboxylate + H2O + H+  (cytosol)

Genes: 868140.3.3248_1.peg, 868140.3.2054_10.peg, 868140.3.3061_14.peg, 868140.3.3872_8.peg, 868140.3.4613_5.peg, BF07_RS11340, BF07_RS20340, BF07_RS00660, BF07_RS03400, 868140.3.5023_21.peg, BF07_RS21255, WP_000839792.1, BF07_RS08970, BF07_RS09515, WP_001120722.1, BF07_RS23740